CDP-diacylglycerol biosynthesis II in Escherichia albertii
Subsystem of Escherichia_albertii_Metacyc (JunGeng/Microbiota-D3), a genome-scale metabolic model of Escherichia albertii. It holds 4 reactions and 4 genes.

1. glycerol-3-phosphate dehydrogenase, EC 1.1.1.94
   glycerone phosphate + NADH-P-OR-NOP + H+ -> sn-glycerol 3-phosphate + NAD(P)+  (system)
   Genes: WP_044708982.1

2. glycerol 3-phosphate acyltransferase;acyl-acp:sn-glycerol-3-phosphate 1-O-acyltransferase, EC 2.3.1.15
   Acyl-[acyl-carrier protein] + sn-glycerol 3-phosphate -> Acyl carrier protein + ACYL-SN-GLYCEROL-3P  (system)
   Genes: plsB

3. 1-acylglycerol-3-phosphate acyltransferase;lysophosphatidate acyltransferase;acyl-[acp]:1-acyl-sn-glycerol-3-phosphate 2-O-acyltransferase;1-acyl-sn-gylcerol-3-phosphate acyl transferase, EC 2.3.1.51
   Acyl-[acyl-carrier protein] + ACYL-SN-GLYCEROL-3P -> Acyl carrier protein + 1-acyl-2-hexadecenoyl-sn-glycero-3-phosphate  (system)
   Genes: plsC

4. phosphatidate cytidylyltransferase;CTP:phosphatidate cytidyltransferase;CDP-diacylglycerol synthase, EC 2.7.7.41
   CTP + 1-acyl-2-hexadecenoyl-sn-glycero-3-phosphate + H+ -> CDP-DAG + diphosphate  (system)
   Genes: cdsA

Genes: WP_044708982.1, cdsA, plsB, plsC